One subsystem of complete metabolite info (LewisLabUCSD/celegans_reconciliation), a genome-scale metabolic model of an organism or community that the file does not name: 27 reactions and 20 genes.

1. Proline dehydrogenase, EC 1.5.99.8
   Diphosphoinositol tetrakisphosphate C6H7O24P6 [cytosol] + fa9p0isocrn [mitochondrion] → 1-Pyrroline-5-carboxylate [cytosol] + fad_stem_group [cytosol]
   Genes: B0513.5
   Note: proteins: B0513.5

2. SPONTPRO_RXN_c
   L-Glutamate [extracellular space] ⇌ h_i [cytosol] + 1-Pyrroline-5-carboxylate [cytosol] + Guanine [mitochondrion]
   Note: Spontaneous reaction

3. L-Proline:NADP+ 5-oxidoreductase, EC 1.5.1.2
   Diphosphoinositol tetrakisphosphate C6H7O24P6 [cytosol] + NAD+ [extracellular space] ⇌ 1-Pyrroline-5-carboxylate [cytosol] + 2 Guanine [mitochondrion] + NADH [cytosol]
   Genes: (F55G1.9) or (M153.1)
   Note: proteins: F55G1.9, M153.1

4. L-ornithine carboxy-lyase (putrescine-forming), EC 4.1.1.17
   Guanine [mitochondrion] + oh [cytosol] ⇌ Carbon monoxide [extracellular space] + psduri [cytosol]
   Genes: odc-1
   Note: proteins: K11C4.4

5. Adenosylmethionine decarboxylase, EC 4.1.1.50
   Guanine [mitochondrion] + amehl [extracellular space] ⇌ Carbon monoxide [extracellular space] + S-Adenosyl-L-methionine [nucleus]
   Genes: smd-1
   Note: proteins: F47G4.7

6. Spermidine synthase, EC 2.5.1.16
   S-Adenosyl-L-methionine [nucleus] + psduri [cytosol] ⇌ 5-Methylthioadenosine [cytosol] + Guanine [mitochondrion] + Sphinganine C18H40NO2 [mitochondrion]
   Genes: spds-1
   Note: proteins: MONOMER909-3298

7. Putrescine acetyltransferase, EC 2.3.1.57
   psduri [cytosol] + Acetyl-CoA [cytosol] ⇌ 2 Guanine [mitochondrion] + Alpha Aminopropiononitrile C3H7N2 [cytosol] + CO2 [nucleus]
   Genes: D2023.4
   Note: proteins: D2023.4

8. N acetylputrescine oxygen oxireductase  deaminating, EC 1.4.3.4
   h_i [cytosol] + Alpha Aminopropiononitrile C3H7N2 [cytosol] + nrdh_ox [extracellular space] → Carbonic acid [nucleus] + Nicotinamide [cytosol] + Methylglyoxal [cytosol] + Guanine [mitochondrion]
   Genes: F10E9.12
   Note: proteins: F10E9.12

9. N4 AcetylaminobutanalNAD oxidoreductase, EC 1.2.1.3
   h_i [cytosol] + Methylglyoxal [cytosol] + N4 Acetylaminobutanal [cytosol] ⇌ 4 Acetamidobutanoate C6H10NO3 [cytosol] + 2 Guanine [mitochondrion] + Nicotinate [extracellular space]
   Genes: (alh-2) or (alh-1)
   Evidence: PMID 15996007
   Note: proteins: K04F1.15, MONOMER909-2989

10. 4 acetamidobutyrate deacetylase, EC 3.5.1.-
   h_i [cytosol] + 4 Acetamidobutanoate C6H10NO3 [cytosol] ⇌ Acetate [cytosol] + 4-Aminobutanoate [mitochondrion]

11. Glutamate-5-semialdehyde dehydrogenase, EC 1.2.1.41
   phenanthrene [cytosol] + L-Glutamate [extracellular space] + NAD+ [extracellular space] ⇌ glu_gly_phe [cytosol] + Guanine [mitochondrion] + NADH [cytosol]
   Genes: T22H6.2
   Note: proteins: MONOMER909-251

12. Ornithine decarboxylase, EC 4.1.1.17
   Guanine [mitochondrion] + oh [cytosol] → Carbon monoxide [extracellular space] + psduri [cytosol]
   Genes: odc-1
   Note: proteins: K11C4.4

13. proline,2-oxoglutarate-4-dioxygenase, EC 1.14.11.2
   akdhap [cytosol] + Diphosphoinositol tetrakisphosphate C6H7O24P6 [cytosol] + nrdh_ox [extracellular space] ⇌ Carbon monoxide [extracellular space] + Trans 4 Hydroxy L proline [cytosol] + Stearoyl-CoA (n-C18:0CoA) [cytosol]
   Genes: (pdi-2 and dpy-18) or (pdi-2 and phy-2)
   Note: proteins: MONOMER909-774, Y47D3B.10, F35G2.4

14. RXN909_192_c, EC 1.5.1.2
   Trans 4 Hydroxy L proline [cytosol] + NAD+ [extracellular space] → L 1 Pyrroline 3 hydroxy 5 carboxylate C5H6NO3 [cytosol] + Guanine [mitochondrion] + NADH [cytosol]

15. RXN909_18_c
   L 1 Pyrroline 3 hydroxy 5 carboxylate C5H6NO3 + h_i → L 4 Hydroxyglutamate semialdehyde  (cytosol)
   Note: Spontaneous reaction

16. Arginase, EC 3.5.3.1
   h_i + D-Arginine → oh + Urate  (cytosol)
   Genes: T21F4.1
   Note: proteins: T21F4.1

17. acetylornithine deacetylase, EC 3.5.1.16
   N2-Acetyl-L-ornithine + h_i → oh + Acetate  (cytosol)
   Genes: (C10C5.4) or (C10C5.5) or (C10C5.3)
   Note: proteins: C10C5.4, C10C5.5, C10C5.3

18. Proline dehydrogenase, EC 1.5.99.8
   pppi [mitochondrion] + FAD [extracellular space] → 1-Pyrroline-5-carboxylate [mitochondrion] + FADH2 [extracellular space]
   Genes: B0513.5
   Note: proteins: B0513.5

19. SPONTPRO_RXN_m
   L-Glutamate [mitochondrion] ⇌ Carbonic acid [extracellular space] + 1-Pyrroline-5-carboxylate [mitochondrion] + L-Gulono-1,4-lactone [cytosol]
   Note: Spontaneous reaction

20. L-Proline:NADP+ 5-oxidoreductase, EC 1.5.1.2
   pppi [mitochondrion] + NAD+ [nucleus] ⇌ 1-Pyrroline-5-carboxylate [mitochondrion] + 2 L-Gulono-1,4-lactone [cytosol] + NADH [mitochondrion]
   Genes: (F55G1.9) or (M153.1)
   Note: proteins: F55G1.9, M153.1

21. N4 AcetylaminobutanalNAD oxidoreductase, EC 1.2.1.3
   Carbonic acid [extracellular space] + Methylglyoxal [extracellular space] + Sodium [cytosol] ⇌ 4 Acetamidobutanoate C6H10NO3 [mitochondrion] + 2 L-Gulono-1,4-lactone [cytosol] + Naclys [cytosol]
   Genes: (alh-9) or (alh-2) or (alh-1)
   Evidence: PMID 15996007
   Note: proteins: F01F1.6, K04F1.15, MONOMER909-2989

22. Glutamate-5-semialdehyde dehydrogenase, EC 1.2.1.41
   L-Phenylalanyl-tRNA(Phe) [mitochondrion] + L-Glutamate [mitochondrion] + NAD+ [nucleus] ⇌ L-Glutamate [cytosol] + L-Gulono-1,4-lactone [cytosol] + NADH [mitochondrion]
   Genes: T22H6.2
   Note: proteins: MONOMER909-251

23. Arginase, EC 3.5.3.1
   Carbonic acid [extracellular space] + L-Arginine [cytosol] → Urate [extracellular space] + Hydroxide ion HO [cytosol]
   Genes: T21F4.1
   Note: proteins: T21F4.1

24. Ornithine--oxo-glutarate aminotransferase, EC 2.6.1.13
   2-Oxoglutarate [extracellular space] + Hydroxide ion HO [cytosol] ⇌ L-Glutamate [mitochondrion] + L-Glutaminyl-tRNA(Gln) [cytosol]
   Genes: C16A3.10
   Note: proteins: MONOMER909-2858

25. Glutamate 5-kinase, EC 2.7.2.11
   L-Glutaminyl-tRNA(Gln) [cytosol] + ATP C10H12N5O13P3 [extracellular space] → L-Glutamate [cytosol] + L-Gulono-1,4-lactone [cytosol] + ADP C10H12N5O10P2 [extracellular space]
   Genes: T22H6.2
   Note: proteins: MONOMER909-251

26. acetylornithine deacetylase, EC 3.5.1.16
   N2-Acetyl-L-ornithine [nucleus] + Carbonic acid [mitochondrion] → Hydroxide ion HO [mitochondrion] + Acetate [nucleus]
   Genes: (C10C5.4) or (C10C5.5) or (C10C5.3)
   Note: proteins: C10C5.4, C10C5.5, C10C5.3

27. Glutamate 5-kinase, EC 2.7.2.11
   L-Glutamine [extracellular space] + L-Allo-threonine [cytosol] → glu_gly_phe [cytosol] + Guanine [mitochondrion] + Adenosylcobalamin [nucleus]
   Genes: T22H6.2
   Note: proteins: MONOMER909-251

Subsystem: arginine and proline metabolism